irreversible_cochliobolus_maize_leaf_community (niazchebuet/mazie_CH): Reactions with no subsystem (part 5 of 174)
Organism: an organism or community that the file does not name
3767 reactions and 3447 genes.

404. (rev) (MR00161[d]_REV)
   5-L-Glutamyl-L-Amino-Acid + Peptides -> Amino-Acids-20 + (5-L-Glutamyl)-Peptide  (d)
   Genes: GRMZM2G353213 or GRMZM2G004957 or GRMZM2G353213 or GRMZM2G091419 or GRMZM2G353213 or GRMZM2G061156 or GRMZM2G353213 or GRMZM2G114394 or GRMZM2G353213 or GRMZM2G476049 or GRMZM2G353213 or GRMZM2G099452 or GRMZM2G353213 or GRMZM2G097043 or GRMZM2G353213 or GRMZM2G390489 or GRMZM2G353213 or GRMZM2G055585 or GRMZM2G353213 or GRMZM2G080825 or GRMZM2G353213 or AC198700.2_FGP004 or GRMZM2G353213 or GRMZM2G703211 or GRMZM2G353213 or GRMZM2G118063 or GRMZM2G353213 or GRMZM2G017856 or GRMZM2G353213 or GRMZM2G063478 or GRMZM2G353213 or GRMZM5G863550 or GRMZM2G353213 or GRMZM2G341698 or GRMZM2G353213 or GRMZM2G095115 or GRMZM2G353213 or GRMZM2G139600 or GRMZM2G353213 or GRMZM2G416622 or GRMZM2G353213 or GRMZM2G128333 or GRMZM2G353213 or GRMZM2G063672 or GRMZM2G353213 or GRMZM2G050003 or GRMZM2G353213 or GRMZM2G031724 or GRMZM2G353213 or GRMZM2G105682 or GRMZM2G353213 or GRMZM5G868168 or GRMZM2G353213 or GRMZM2G177142 or GRMZM2G353213 or GRMZM2G153666 or GRMZM2G353213 or GRMZM2G310758 or GRMZM2G353213 or GRMZM2G069016 or GRMZM2G353213 or GRMZM2G141461 or GRMZM2G353213 or GRMZM2G381739 or GRMZM2G353213 or GRMZM2G414621 or GRMZM2G353213 or ocl5a or GRMZM2G353213 or GRMZM2G151444 or GRMZM2G353213 or GRMZM2G022679 or GRMZM2G353213 or GRMZM2G152057 or GRMZM2G353213 or GRMZM2G064473 or GRMZM2G353213 or GRMZM5G848138 or GRMZM2G353213 or GRMZM2G065073 or GRMZM2G353213 or GRMZM2G169704 or GRMZM2G004957 or GRMZM2G091419 or GRMZM2G004957 or GRMZM2G061156 or GRMZM2G004957 or GRMZM2G114394 or GRMZM2G004957 or GRMZM2G476049 or GRMZM2G004957 or GRMZM2G099452 or GRMZM2G004957 or GRMZM2G097043 or GRMZM2G004957 or GRMZM2G390489 or GRMZM2G004957 or GRMZM2G055585 or GRMZM2G004957 or GRMZM2G080825 or GRMZM2G004957 or AC198700.2_FGP004 or GRMZM2G004957 or GRMZM2G703211 or GRMZM2G004957 or GRMZM2G118063 or GRMZM2G004957 or GRMZM2G017856 or GRMZM2G004957 or GRMZM2G063478 or GRMZM2G004957 or GRMZM5G863550 or GRMZM2G004957 or GRMZM2G341698 or GRMZM2G004957 or GRMZM2G095115 or GRMZM2G004957 or GRMZM2G139600 or GRMZM2G004957 or GRMZM2G416622 or GRMZM2G004957 or GRMZM2G128333 or GRMZM2G004957 or GRMZM2G063672 or GRMZM2G004957 or GRMZM2G050003 or GRMZM2G004957 or GRMZM2G031724 or GRMZM2G004957 or GRMZM2G105682 or GRMZM2G004957 or GRMZM5G868168 or GRMZM2G004957 or GRMZM2G177142 or GRMZM2G004957 or GRMZM2G153666 or GRMZM2G004957 or GRMZM2G310758 or GRMZM2G004957 or GRMZM2G069016 or GRMZM2G004957 or GRMZM2G141461 or GRMZM2G004957 or GRMZM2G381739 or GRMZM2G004957 or GRMZM2G414621 or GRMZM2G004957 or ocl5a or GRMZM2G004957 or GRMZM2G151444 or GRMZM2G004957 or GRMZM2G022679 or GRMZM2G004957 or GRMZM2G152057 or GRMZM2G004957 or GRMZM2G064473 or GRMZM2G004957 or GRMZM5G848138 or GRMZM2G004957 or GRMZM2G065073 or GRMZM2G004957 or GRMZM2G169704 or GRMZM2G091419 or GRMZM2G061156 or GRMZM2G091419 or GRMZM2G114394 or GRMZM2G091419 or GRMZM2G476049 or GRMZM2G091419 or GRMZM2G099452 or GRMZM2G091419 or GRMZM2G097043 or GRMZM2G091419 or GRMZM2G390489 or GRMZM2G091419 or GRMZM2G055585 or GRMZM2G091419 or GRMZM2G080825 or GRMZM2G091419 or AC198700.2_FGP004 or GRMZM2G091419 or GRMZM2G703211 or GRMZM2G091419 or GRMZM2G118063 or GRMZM2G091419 or GRMZM2G017856 or GRMZM2G091419 or GRMZM2G063478 or GRMZM2G091419 or GRMZM5G863550 or GRMZM2G091419 or GRMZM2G341698 or GRMZM2G091419 or GRMZM2G095115 or GRMZM2G091419 or GRMZM2G139600 or GRMZM2G091419 or GRMZM2G416622 or GRMZM2G091419 or GRMZM2G128333 or GRMZM2G091419 or GRMZM2G063672 or GRMZM2G091419 or GRMZM2G050003 or GRMZM2G091419 or GRMZM2G031724 or GRMZM2G091419 or GRMZM2G105682 or GRMZM2G091419 or GRMZM5G868168 or GRMZM2G091419 or GRMZM2G177142 or GRMZM2G091419 or GRMZM2G153666 or GRMZM2G091419 or GRMZM2G310758 or GRMZM2G091419 or GRMZM2G069016 or GRMZM2G091419 or GRMZM2G141461 or GRMZM2G091419 or GRMZM2G381739 or GRMZM2G091419 or GRMZM2G414621 or GRMZM2G091419 or ocl5a or GRMZM2G091419 or GRMZM2G151444 or GRMZM2G091419 or GRMZM2G022679 or GRMZM2G091419 or GRMZM2G152057 or GRMZM2G091419 or GRMZM2G064473 or GRMZM2G091419 or GRMZM5G848138 or GRMZM2G091419 or GRMZM2G065073 or GRMZM2G091419 or GRMZM2G169704 or GRMZM2G061156 or GRMZM2G114394 or GRMZM2G061156 or GRMZM2G476049 or GRMZM2G061156 or GRMZM2G099452 or GRMZM2G061156 or GRMZM2G097043 or GRMZM2G061156 or GRMZM2G390489 or GRMZM2G061156 or GRMZM2G055585 or GRMZM2G061156 or GRMZM2G080825 or GRMZM2G061156 or AC198700.2_FGP004 or GRMZM2G061156 or GRMZM2G703211 or GRMZM2G061156 or GRMZM2G118063 or GRMZM2G061156 or GRMZM2G017856 or GRMZM2G061156 or GRMZM2G063478 or GRMZM2G061156 or GRMZM5G863550 or GRMZM2G061156 or GRMZM2G341698 or GRMZM2G061156 or GRMZM2G095115 or GRMZM2G061156 or GRMZM2G139600 or GRMZM2G061156 or GRMZM2G416622 or GRMZM2G061156 or GRMZM2G128333 or GRMZM2G061156 or GRMZM2G063672 or GRMZM2G061156 or GRMZM2G050003 or GRMZM2G061156 or GRMZM2G031724 or GRMZM2G061156 or GRMZM2G105682 or GRMZM2G061156 or GRMZM5G868168 or GRMZM2G061156 or GRMZM2G177142 or GRMZM2G061156 or GRMZM2G153666 or GRMZM2G061156 or GRMZM2G310758 or GRMZM2G061156 or GRMZM2G069016 or GRMZM2G061156 or GRMZM2G141461 or GRMZM2G061156 or GRMZM2G381739 or GRMZM2G061156 or GRMZM2G414621 or GRMZM2G061156 or ocl5a or GRMZM2G061156 or GRMZM2G151444 or GRMZM2G061156 or GRMZM2G022679 or GRMZM2G061156 or GRMZM2G152057 or GRMZM2G061156 or GRMZM2G064473 or GRMZM2G061156 or GRMZM5G848138 or GRMZM2G061156 or GRMZM2G065073 or GRMZM2G061156 or GRMZM2G169704 or GRMZM2G114394 or GRMZM2G476049 or GRMZM2G114394 or GRMZM2G099452 or GRMZM2G114394 or GRMZM2G097043 or GRMZM2G114394 or GRMZM2G390489 or GRMZM2G114394 or GRMZM2G055585 or GRMZM2G114394 or GRMZM2G080825 or GRMZM2G114394 or AC198700.2_FGP004 or GRMZM2G114394 or GRMZM2G703211 or GRMZM2G114394 or GRMZM2G118063 or GRMZM2G114394 or GRMZM2G017856 or GRMZM2G114394 or GRMZM2G063478 or GRMZM2G114394 or GRMZM5G863550 or GRMZM2G114394 or GRMZM2G341698 or GRMZM2G114394 or GRMZM2G095115 or GRMZM2G114394 or GRMZM2G139600 or GRMZM2G114394 or GRMZM2G416622 or GRMZM2G114394 or GRMZM2G128333 or GRMZM2G114394 or GRMZM2G063672 or GRMZM2G114394 or GRMZM2G050003 or GRMZM2G114394 or GRMZM2G031724 or GRMZM2G114394 or GRMZM2G105682 or GRMZM2G114394 or GRMZM5G868168 or GRMZM2G114394 or GRMZM2G177142 or GRMZM2G114394 or GRMZM2G153666 or GRMZM2G114394 or GRMZM2G310758 or GRMZM2G114394 or GRMZM2G069016 or GRMZM2G114394 or GRMZM2G141461 or GRMZM2G114394 or GRMZM2G381739 or GRMZM2G114394 or GRMZM2G414621 or GRMZM2G114394 or ocl5a or GRMZM2G114394 or GRMZM2G151444 or GRMZM2G114394 or GRMZM2G022679 or GRMZM2G114394 or GRMZM2G152057 or GRMZM2G114394 or GRMZM2G064473 or GRMZM2G114394 or GRMZM5G848138 or GRMZM2G114394 or GRMZM2G065073 or GRMZM2G114394 or GRMZM2G169704 or GRMZM2G476049 or GRMZM2G099452 or GRMZM2G476049 or GRMZM2G097043 or GRMZM2G476049 or GRMZM2G390489 or GRMZM2G476049 or GRMZM2G055585 or GRMZM2G476049 or GRMZM2G080825 or GRMZM2G476049 or AC198700.2_FGP004 or GRMZM2G476049 or GRMZM2G703211 or GRMZM2G476049 or GRMZM2G118063 or GRMZM2G476049 or GRMZM2G017856 or GRMZM2G476049 or GRMZM2G063478 or GRMZM2G476049 or GRMZM5G863550 or GRMZM2G476049 or GRMZM2G341698 or GRMZM2G476049 or GRMZM2G095115 or GRMZM2G476049 or GRMZM2G139600 or GRMZM2G476049 or GRMZM2G416622 or GRMZM2G476049 or GRMZM2G128333 or GRMZM2G476049 or GRMZM2G063672 or GRMZM2G476049 or GRMZM2G050003 or GRMZM2G476049 or GRMZM2G031724 or GRMZM2G476049 or GRMZM2G105682 or GRMZM2G476049 or GRMZM5G868168 or GRMZM2G476049 or GRMZM2G177142 or GRMZM2G476049 or GRMZM2G153666 or GRMZM2G476049 or GRMZM2G310758 or GRMZM2G476049 or GRMZM2G069016 or GRMZM2G476049 or GRMZM2G141461 or GRMZM2G476049 or GRMZM2G381739 or GRMZM2G476049 or GRMZM2G414621 or GRMZM2G476049 or ocl5a or GRMZM2G476049 or GRMZM2G151444 or GRMZM2G476049 or GRMZM2G022679 or GRMZM2G476049 or GRMZM2G152057 or GRMZM2G476049 or GRMZM2G064473 or GRMZM2G476049 or GRMZM5G848138 or GRMZM2G476049 or GRMZM2G065073 or GRMZM2G476049 or GRMZM2G169704 or GRMZM2G099452 or GRMZM2G097043 or GRMZM2G099452 or GRMZM2G390489 or GRMZM2G099452 or GRMZM2G055585 or GRMZM2G099452 or GRMZM2G080825 or GRMZM2G099452 or AC198700.2_FGP004 or GRMZM2G099452 or GRMZM2G703211 or GRMZM2G099452 or GRMZM2G118063 or GRMZM2G099452 or GRMZM2G017856 or GRMZM2G099452 or GRMZM2G063478 or GRMZM2G099452 or GRMZM5G863550 or GRMZM2G099452 or GRMZM2G341698 or GRMZM2G099452 or GRMZM2G095115 or GRMZM2G099452 or GRMZM2G139600 or GRMZM2G099452 or GRMZM2G416622 or GRMZM2G099452 or GRMZM2G128333 or GRMZM2G099452 or GRMZM2G063672 or GRMZM2G099452 or GRMZM2G050003 or GRMZM2G099452 or GRMZM2G031724 or GRMZM2G099452 or GRMZM2G105682 or GRMZM2G099452 or GRMZM5G868168 or GRMZM2G099452 or GRMZM2G177142 or GRMZM2G099452 or GRMZM2G153666 or GRMZM2G099452 or GRMZM2G310758 or GRMZM2G099452 or GRMZM2G069016 or GRMZM2G099452 or GRMZM2G141461 or GRMZM2G099452 or GRMZM2G381739 or GRMZM2G099452 or GRMZM2G414621 or GRMZM2G099452 or ocl5a or GRMZM2G099452 or GRMZM2G151444 or GRMZM2G099452 or GRMZM2G022679 or GRMZM2G099452 or GRMZM2G152057 or GRMZM2G099452 or GRMZM2G064473 or GRMZM2G099452 or GRMZM5G848138 or GRMZM2G099452 or GRMZM2G065073 or GRMZM2G099452 or GRMZM2G169704 or GRMZM2G097043 or GRMZM2G390489 or GRMZM2G097043 or GRMZM2G055585 or GRMZM2G097043 or GRMZM2G080825 or GRMZM2G097043 or AC198700.2_FGP004 or GRMZM2G097043 or GRMZM2G703211 or GRMZM2G097043 or GRMZM2G118063 or GRMZM2G097043 or GRMZM2G017856 or GRMZM2G097043 or GRMZM2G063478 or GRMZM2G097043 or GRMZM5G863550 or GRMZM2G097043 or GRMZM2G341698 or GRMZM2G097043 or GRMZM2G095115 or GRMZM2G097043 or GRMZM2G139600 or GRMZM2G097043 or GRMZM2G416622 or GRMZM2G097043 or GRMZM2G128333 or GRMZM2G097043 or GRMZM2G063672 or GRMZM2G097043 or GRMZM2G050003 or GRMZM2G097043 or GRMZM2G031724 or GRMZM2G097043 or GRMZM2G105682 or GRMZM2G097043 or GRMZM5G868168 or GRMZM2G097043 or GRMZM2G177142 or GRMZM2G097043 or GRMZM2G153666 or GRMZM2G097043 or GRMZM2G310758 or GRMZM2G097043 or GRMZM2G069016 or GRMZM2G097043 or GRMZM2G141461 or GRMZM2G097043 or GRMZM2G381739 or GRMZM2G097043 or GRMZM2G414621 or GRMZM2G097043 or ocl5a or GRMZM2G097043 or GRMZM2G151444 or GRMZM2G097043 or GRMZM2G022679 or GRMZM2G097043 or GRMZM2G152057 or GRMZM2G097043 or GRMZM2G064473 or GRMZM2G097043 or GRMZM5G848138 or GRMZM2G097043 or GRMZM2G065073 or GRMZM2G097043 or GRMZM2G169704 or GRMZM2G390489 or GRMZM2G055585 or GRMZM2G390489 or GRMZM2G080825 or GRMZM2G390489 or AC198700.2_FGP004 or GRMZM2G390489 or GRMZM2G703211 or GRMZM2G390489 or GRMZM2G118063 or GRMZM2G390489 or GRMZM2G017856 or GRMZM2G390489 or GRMZM2G063478 or GRMZM2G390489 or GRMZM5G863550 or GRMZM2G390489 or GRMZM2G341698 or GRMZM2G390489 or GRMZM2G095115 or GRMZM2G390489 or GRMZM2G139600 or GRMZM2G390489 or GRMZM2G416622 or GRMZM2G390489 or GRMZM2G128333 or GRMZM2G390489 or GRMZM2G063672 or GRMZM2G390489 or GRMZM2G050003 or GRMZM2G390489 or GRMZM2G031724 or GRMZM2G390489 or GRMZM2G105682 or GRMZM2G390489 or GRMZM5G868168 or GRMZM2G390489 or GRMZM2G177142 or GRMZM2G390489 or GRMZM2G153666 or GRMZM2G390489 or GRMZM2G310758 or GRMZM2G390489 or GRMZM2G069016 or GRMZM2G390489 or GRMZM2G141461 or GRMZM2G390489 or GRMZM2G381739 or GRMZM2G390489 or GRMZM2G414621 or GRMZM2G390489 or ocl5a or GRMZM2G390489 or GRMZM2G151444 or GRMZM2G390489 or GRMZM2G022679 or GRMZM2G390489 or GRMZM2G152057 or GRMZM2G390489 or GRMZM2G064473 or GRMZM2G390489 or GRMZM5G848138 or GRMZM2G390489 or GRMZM2G065073 or GRMZM2G390489 or GRMZM2G169704 or GRMZM2G055585 or GRMZM2G080825 or GRMZM2G055585 or AC198700.2_FGP004 or GRMZM2G055585 or GRMZM2G703211 or GRMZM2G055585 or GRMZM2G118063 or GRMZM2G055585 or GRMZM2G017856 or GRMZM2G055585 or GRMZM2G063478 or GRMZM2G055585 or GRMZM5G863550 or GRMZM2G055585 or GRMZM2G341698 or GRMZM2G055585 or GRMZM2G095115 or GRMZM2G055585 or GRMZM2G139600 or GRMZM2G055585 or GRMZM2G416622 or GRMZM2G055585 or GRMZM2G128333 or GRMZM2G055585 or GRMZM2G063672 or GRMZM2G055585 or GRMZM2G050003 or GRMZM2G055585 or GRMZM2G031724 or GRMZM2G055585 or GRMZM2G105682 or GRMZM2G055585 or GRMZM5G868168 or GRMZM2G055585 or GRMZM2G177142 or GRMZM2G055585 or GRMZM2G153666 or GRMZM2G055585 or GRMZM2G310758 or GRMZM2G055585 or GRMZM2G069016 or GRMZM2G055585 or GRMZM2G141461 or GRMZM2G055585 or GRMZM2G381739 or GRMZM2G055585 or GRMZM2G414621 or GRMZM2G055585 or ocl5a or GRMZM2G055585 or GRMZM2G151444 or GRMZM2G055585 or GRMZM2G022679 or GRMZM2G055585 or GRMZM2G152057 or GRMZM2G055585 or GRMZM2G064473 or GRMZM2G055585 or GRMZM5G848138 or GRMZM2G055585 or GRMZM2G065073 or GRMZM2G055585 or GRMZM2G169704 or GRMZM2G080825 or AC198700.2_FGP004 or GRMZM2G080825 or GRMZM2G703211 or GRMZM2G080825 or GRMZM2G118063 or GRMZM2G080825 or GRMZM2G017856 or GRMZM2G080825 or GRMZM2G063478 or GRMZM2G080825 or GRMZM5G863550 or GRMZM2G080825 or GRMZM2G341698 or GRMZM2G080825 or GRMZM2G095115 or GRMZM2G080825 or GRMZM2G139600 or GRMZM2G080825 or GRMZM2G416622 or GRMZM2G080825 or GRMZM2G128333 or GRMZM2G080825 or GRMZM2G063672 or GRMZM2G080825 or GRMZM2G050003 or GRMZM2G080825 or GRMZM2G031724 or GRMZM2G080825 or GRMZM2G105682 or GRMZM2G080825 or GRMZM5G868168 or GRMZM2G080825 or GRMZM2G177142 or GRMZM2G080825 or GRMZM2G153666 or GRMZM2G080825 or GRMZM2G310758 or GRMZM2G080825 or GRMZM2G069016 or GRMZM2G080825 or GRMZM2G141461 or GRMZM2G080825 or GRMZM2G381739 or GRMZM2G080825 or GRMZM2G414621 or GRMZM2G080825 or ocl5a or GRMZM2G080825 or GRMZM2G151444 or GRMZM2G080825 or GRMZM2G022679 or GRMZM2G080825 or GRMZM2G152057 or GRMZM2G080825 or GRMZM2G064473 or GRMZM2G080825 or GRMZM5G848138 or GRMZM2G080825 or GRMZM2G065073 or GRMZM2G080825 or GRMZM2G169704 or AC198700.2_FGP004 or GRMZM2G703211 or AC198700.2_FGP004 or GRMZM2G118063 or AC198700.2_FGP004 or GRMZM2G017856 or AC198700.2_FGP004 or GRMZM2G063478 or AC198700.2_FGP004 or GRMZM5G863550 or AC198700.2_FGP004 or GRMZM2G341698 or AC198700.2_FGP004 or GRMZM2G095115 or AC198700.2_FGP004 or GRMZM2G139600 or AC198700.2_FGP004 or GRMZM2G416622 or AC198700.2_FGP004 or GRMZM2G128333 or AC198700.2_FGP004 or GRMZM2G063672 or AC198700.2_FGP004 or GRMZM2G050003 or AC198700.2_FGP004 or GRMZM2G031724 or AC198700.2_FGP004 or GRMZM2G105682 or AC198700.2_FGP004 or GRMZM5G868168 or AC198700.2_FGP004 or GRMZM2G177142 or AC198700.2_FGP004 or GRMZM2G153666 or AC198700.2_FGP004 or GRMZM2G310758 or AC198700.2_FGP004 or GRMZM2G069016 or AC198700.2_FGP004 or GRMZM2G141461 or AC198700.2_FGP004 or GRMZM2G381739 or AC198700.2_FGP004 or GRMZM2G414621 or AC198700.2_FGP004 or ocl5a or AC198700.2_FGP004 or GRMZM2G151444 or AC198700.2_FGP004 or GRMZM2G022679 or AC198700.2_FGP004 or GRMZM2G152057 or AC198700.2_FGP004 or GRMZM2G064473 or AC198700.2_FGP004 or GRMZM5G848138 or AC198700.2_FGP004 or GRMZM2G065073 or AC198700.2_FGP004 or GRMZM2G169704 or GRMZM2G703211 or GRMZM2G118063 or GRMZM2G703211 or GRMZM2G017856 or GRMZM2G703211 or GRMZM2G063478 or GRMZM2G703211 or GRMZM5G863550 or GRMZM2G703211 or GRMZM2G341698 or GRMZM2G703211 or GRMZM2G095115 or GRMZM2G703211 or GRMZM2G139600 or GRMZM2G703211 or GRMZM2G416622 or GRMZM2G703211 or GRMZM2G128333 or GRMZM2G703211 or GRMZM2G063672 or GRMZM2G703211 or GRMZM2G050003 or GRMZM2G703211 or GRMZM2G031724 or GRMZM2G703211 or GRMZM2G105682 or GRMZM2G703211 or GRMZM5G868168 or GRMZM2G703211 or GRMZM2G177142 or GRMZM2G703211 or GRMZM2G153666 or GRMZM2G703211 or GRMZM2G310758 or GRMZM2G703211 or GRMZM2G069016 or GRMZM2G703211 or GRMZM2G141461 or GRMZM2G703211 or GRMZM2G381739 or GRMZM2G703211 or GRMZM2G414621 or GRMZM2G703211 or ocl5a or GRMZM2G703211 or GRMZM2G151444 or GRMZM2G703211 or GRMZM2G022679 or GRMZM2G703211 or GRMZM2G152057 or GRMZM2G703211 or GRMZM2G064473 or GRMZM2G703211 or GRMZM5G848138 or GRMZM2G703211 or GRMZM2G065073 or GRMZM2G703211 or GRMZM2G169704 or GRMZM2G118063 or GRMZM2G017856 or GRMZM2G118063 or GRMZM2G063478 or GRMZM2G118063 or GRMZM5G863550 or GRMZM2G118063 or GRMZM2G341698 or GRMZM2G118063 or GRMZM2G095115 or GRMZM2G118063 or GRMZM2G139600 or GRMZM2G118063 or GRMZM2G416622 or GRMZM2G118063 or GRMZM2G128333 or GRMZM2G118063 or GRMZM2G063672 or GRMZM2G118063 or GRMZM2G050003 or GRMZM2G118063 or GRMZM2G031724 or GRMZM2G118063 or GRMZM2G105682 or GRMZM2G118063 or GRMZM5G868168 or GRMZM2G118063 or GRMZM2G177142 or GRMZM2G118063 or GRMZM2G153666 or GRMZM2G118063 or GRMZM2G310758 or GRMZM2G118063 or GRMZM2G069016 or GRMZM2G118063 or GRMZM2G141461 or GRMZM2G118063 or GRMZM2G381739 or GRMZM2G118063 or GRMZM2G414621 or GRMZM2G118063 or ocl5a or GRMZM2G118063 or GRMZM2G151444 or GRMZM2G118063 or GRMZM2G022679 or GRMZM2G118063 or GRMZM2G152057 or GRMZM2G118063 or GRMZM2G064473 or GRMZM2G118063 or GRMZM5G848138 or GRMZM2G118063 or GRMZM2G065073 or GRMZM2G118063 or GRMZM2G169704 or GRMZM2G017856 or GRMZM2G063478 or GRMZM2G017856 or GRMZM5G863550 or GRMZM2G017856 or GRMZM2G341698 or GRMZM2G017856 or GRMZM2G095115 or GRMZM2G017856 or GRMZM2G139600 or GRMZM2G017856 or GRMZM2G416622 or GRMZM2G017856 or GRMZM2G128333 or GRMZM2G017856 or GRMZM2G063672 or GRMZM2G017856 or GRMZM2G050003 or GRMZM2G017856 or GRMZM2G031724 or GRMZM2G017856 or GRMZM2G105682 or GRMZM2G017856 or GRMZM5G868168 or GRMZM2G017856 or GRMZM2G177142 or GRMZM2G017856 or GRMZM2G153666 or GRMZM2G017856 or GRMZM2G310758 or GRMZM2G017856 or GRMZM2G069016 or GRMZM2G017856 or GRMZM2G141461 or GRMZM2G017856 or GRMZM2G381739 or GRMZM2G017856 or GRMZM2G414621 or GRMZM2G017856 or ocl5a or GRMZM2G017856 or GRMZM2G151444 or GRMZM2G017856 or GRMZM2G022679 or GRMZM2G017856 or GRMZM2G152057 or GRMZM2G017856 or GRMZM2G064473 or GRMZM2G017856 or GRMZM5G848138 or GRMZM2G017856 or GRMZM2G065073 or GRMZM2G017856 or GRMZM2G169704 or GRMZM2G063478 or GRMZM5G863550 or GRMZM2G063478 or GRMZM2G341698 or GRMZM2G063478 or GRMZM2G095115 or GRMZM2G063478 or GRMZM2G139600 or GRMZM2G063478 or GRMZM2G416622 or GRMZM2G063478 or GRMZM2G128333 or GRMZM2G063478 or GRMZM2G063672 or GRMZM2G063478 or GRMZM2G050003 or GRMZM2G063478 or GRMZM2G031724 or GRMZM2G063478 or GRMZM2G105682 or GRMZM2G063478 or GRMZM5G868168 or GRMZM2G063478 or GRMZM2G177142 or GRMZM2G063478 or GRMZM2G153666 or GRMZM2G063478 or GRMZM2G310758 or GRMZM2G063478 or GRMZM2G069016 or GRMZM2G063478 or GRMZM2G141461 or GRMZM2G063478 or GRMZM2G381739 or GRMZM2G063478 or GRMZM2G414621 or GRMZM2G063478 or ocl5a or GRMZM2G063478 or GRMZM2G151444 or GRMZM2G063478 or GRMZM2G022679 or GRMZM2G063478 or GRMZM2G152057 or GRMZM2G063478 or GRMZM2G064473 or GRMZM2G063478 or GRMZM5G848138 or GRMZM2G063478 or GRMZM2G065073 or GRMZM2G063478 or GRMZM2G169704 or GRMZM5G863550 or GRMZM2G341698 or GRMZM5G863550 or GRMZM2G095115 or GRMZM5G863550 or GRMZM2G139600 or GRMZM5G863550 or GRMZM2G416622 or GRMZM5G863550 or GRMZM2G128333 or GRMZM5G863550 or GRMZM2G063672 or GRMZM5G863550 or GRMZM2G050003 or GRMZM5G863550 or GRMZM2G031724 or GRMZM5G863550 or GRMZM2G105682 or GRMZM5G863550 or GRMZM5G868168 or GRMZM5G863550 or GRMZM2G177142 or GRMZM5G863550 or GRMZM2G153666 or GRMZM5G863550 or GRMZM2G310758 or GRMZM5G863550 or GRMZM2G069016 or GRMZM5G863550 or GRMZM2G141461 or GRMZM5G863550 or GRMZM2G381739 or GRMZM5G863550 or GRMZM2G414621 or GRMZM5G863550 or ocl5a or GRMZM5G863550 or GRMZM2G151444 or GRMZM5G863550 or GRMZM2G022679 or GRMZM5G863550 or GRMZM2G152057 or GRMZM5G863550 or GRMZM2G064473 or GRMZM5G863550 or GRMZM5G848138 or GRMZM5G863550 or GRMZM2G065073 or GRMZM5G863550 or GRMZM2G169704 or GRMZM2G341698 or GRMZM2G095115 or GRMZM2G341698 or GRMZM2G139600 or GRMZM2G341698 or GRMZM2G416622 or GRMZM2G341698 or GRMZM2G128333 or GRMZM2G341698 or GRMZM2G063672 or GRMZM2G341698 or GRMZM2G050003 or GRMZM2G341698 or GRMZM2G031724 or GRMZM2G341698 or GRMZM2G105682 or GRMZM2G341698 or GRMZM5G868168 or GRMZM2G341698 or GRMZM2G177142 or GRMZM2G341698 or GRMZM2G153666 or GRMZM2G341698 or GRMZM2G310758 or GRMZM2G341698 or GRMZM2G069016 or GRMZM2G341698 or GRMZM2G141461 or GRMZM2G341698 or GRMZM2G381739 or GRMZM2G341698 or GRMZM2G414621 or GRMZM2G341698 or ocl5a or GRMZM2G341698 or GRMZM2G151444 or GRMZM2G341698 or GRMZM2G022679 or GRMZM2G341698 or GRMZM2G152057 or GRMZM2G341698 or GRMZM2G064473 or GRMZM2G341698 or GRMZM5G848138 or GRMZM2G341698 or GRMZM2G065073 or GRMZM2G341698 or GRMZM2G169704 or GRMZM2G095115 or GRMZM2G139600 or GRMZM2G095115 or GRMZM2G416622 or GRMZM2G095115 or GRMZM2G128333 or GRMZM2G095115 or GRMZM2G063672 or GRMZM2G095115 or GRMZM2G050003 or GRMZM2G095115 or GRMZM2G031724 or GRMZM2G095115 or GRMZM2G105682 or GRMZM2G095115 or GRMZM5G868168 or GRMZM2G095115 or GRMZM2G177142 or GRMZM2G095115 or GRMZM2G153666 or GRMZM2G095115 or GRMZM2G310758 or GRMZM2G095115 or GRMZM2G069016 or GRMZM2G095115 or GRMZM2G141461 or GRMZM2G095115 or GRMZM2G381739 or GRMZM2G095115 or GRMZM2G414621 or GRMZM2G095115 or ocl5a or GRMZM2G095115 or GRMZM2G151444 or GRMZM2G095115 or GRMZM2G022679 or GRMZM2G095115 or GRMZM2G152057 or GRMZM2G095115 or GRMZM2G064473 or GRMZM2G095115 or GRMZM5G848138 or GRMZM2G095115 or GRMZM2G065073 or GRMZM2G095115 or GRMZM2G169704 or GRMZM2G139600 or GRMZM2G416622 or GRMZM2G139600 or GRMZM2G128333 or GRMZM2G139600 or GRMZM2G063672 or GRMZM2G139600 or GRMZM2G050003 or GRMZM2G139600 or GRMZM2G031724 or GRMZM2G139600 or GRMZM2G105682 or GRMZM2G139600 or GRMZM5G868168 or GRMZM2G139600 or GRMZM2G177142 or GRMZM2G139600 or GRMZM2G153666 or GRMZM2G139600 or GRMZM2G310758 or GRMZM2G139600 or GRMZM2G069016 or GRMZM2G139600 or GRMZM2G141461 or GRMZM2G139600 or GRMZM2G381739 or GRMZM2G139600 or GRMZM2G414621 or GRMZM2G139600 or ocl5a or GRMZM2G139600 or GRMZM2G151444 or GRMZM2G139600 or GRMZM2G022679 or GRMZM2G139600 or GRMZM2G152057 or GRMZM2G139600 or GRMZM2G064473 or GRMZM2G139600 or GRMZM5G848138 or GRMZM2G139600 or GRMZM2G065073 or GRMZM2G139600 or GRMZM2G169704 or GRMZM2G416622 or GRMZM2G128333 or GRMZM2G416622 or GRMZM2G063672 or GRMZM2G416622 or GRMZM2G050003 or GRMZM2G416622 or GRMZM2G031724 or GRMZM2G416622 or GRMZM2G105682 or GRMZM2G416622 or GRMZM5G868168 or GRMZM2G416622 or GRMZM2G177142 or GRMZM2G416622 or GRMZM2G153666 or GRMZM2G416622 or GRMZM2G310758 or GRMZM2G416622 or GRMZM2G069016 or GRMZM2G416622 or GRMZM2G141461 or GRMZM2G416622 or GRMZM2G381739 or GRMZM2G416622 or GRMZM2G414621 or GRMZM2G416622 or ocl5a or GRMZM2G416622 or GRMZM2G151444 or GRMZM2G416622 or GRMZM2G022679 or GRMZM2G416622 or GRMZM2G152057 or GRMZM2G416622 or GRMZM2G064473 or GRMZM2G416622 or GRMZM5G848138 or GRMZM2G416622 or GRMZM2G065073 or GRMZM2G416622 or GRMZM2G169704 or GRMZM2G128333 or GRMZM2G063672 or GRMZM2G128333 or GRMZM2G050003 or GRMZM2G128333 or GRMZM2G031724 or GRMZM2G128333 or GRMZM2G105682 or GRMZM2G128333 or GRMZM5G868168 or GRMZM2G128333 or GRMZM2G177142 or GRMZM2G128333 or GRMZM2G153666 or GRMZM2G128333 or GRMZM2G310758 or GRMZM2G128333 or GRMZM2G069016 or GRMZM2G128333 or GRMZM2G141461 or GRMZM2G128333 or GRMZM2G381739 or GRMZM2G128333 or GRMZM2G414621 or GRMZM2G128333 or ocl5a or GRMZM2G128333 or GRMZM2G151444 or GRMZM2G128333 or GRMZM2G022679 or GRMZM2G128333 or GRMZM2G152057 or GRMZM2G128333 or GRMZM2G064473 or GRMZM2G128333 or GRMZM5G848138 or GRMZM2G128333 or GRMZM2G065073 or GRMZM2G128333 or GRMZM2G169704 or GRMZM2G063672 or GRMZM2G050003 or GRMZM2G063672 or GRMZM2G031724 or GRMZM2G063672 or GRMZM2G105682 or GRMZM2G063672 or GRMZM5G868168 or GRMZM2G063672 or GRMZM2G177142 or GRMZM2G063672 or GRMZM2G153666 or GRMZM2G063672 or GRMZM2G310758 or GRMZM2G063672 or GRMZM2G069016 or GRMZM2G063672 or GRMZM2G141461 or GRMZM2G063672 or GRMZM2G381739 or GRMZM2G063672 or GRMZM2G414621 or GRMZM2G063672 or ocl5a or GRMZM2G063672 or GRMZM2G151444 or GRMZM2G063672 or GRMZM2G022679 or GRMZM2G063672 or GRMZM2G152057 or GRMZM2G063672 or GRMZM2G064473 or GRMZM2G063672 or GRMZM5G848138 or GRMZM2G063672 or GRMZM2G065073 or GRMZM2G063672 or GRMZM2G169704 or GRMZM2G050003 or GRMZM2G031724 or GRMZM2G050003 or GRMZM2G105682 or GRMZM2G050003 or GRMZM5G868168 or GRMZM2G050003 or GRMZM2G177142 or GRMZM2G050003 or GRMZM2G153666 or GRMZM2G050003 or GRMZM2G310758 or GRMZM2G050003 or GRMZM2G069016 or GRMZM2G050003 or GRMZM2G141461 or GRMZM2G050003 or GRMZM2G381739 or GRMZM2G050003 or GRMZM2G414621 or GRMZM2G050003 or ocl5a or GRMZM2G050003 or GRMZM2G151444 or GRMZM2G050003 or GRMZM2G022679 or GRMZM2G050003 or GRMZM2G152057 or GRMZM2G050003 or GRMZM2G064473 or GRMZM2G050003 or GRMZM5G848138 or GRMZM2G050003 or GRMZM2G065073 or GRMZM2G050003 or GRMZM2G169704 or GRMZM2G031724 or GRMZM2G105682 or GRMZM2G031724 or GRMZM5G868168 or GRMZM2G031724 or GRMZM2G177142 or GRMZM2G031724 or GRMZM2G153666 or GRMZM2G031724 or GRMZM2G310758 or GRMZM2G031724 or GRMZM2G069016 or GRMZM2G031724 or GRMZM2G141461 or GRMZM2G031724 or GRMZM2G381739 or GRMZM2G031724 or GRMZM2G414621 or GRMZM2G031724 or ocl5a or GRMZM2G031724 or GRMZM2G151444 or GRMZM2G031724 or GRMZM2G022679 or GRMZM2G031724 or GRMZM2G152057 or GRMZM2G031724 or GRMZM2G064473 or GRMZM2G031724 or GRMZM5G848138 or GRMZM2G031724 or GRMZM2G065073 or GRMZM2G031724 or GRMZM2G169704 or GRMZM2G105682 or GRMZM5G868168 or GRMZM2G105682 or GRMZM2G177142 or GRMZM2G105682 or GRMZM2G153666 or GRMZM2G105682 or GRMZM2G310758 or GRMZM2G105682 or GRMZM2G069016 or GRMZM2G105682 or GRMZM2G141461 or GRMZM2G105682 or GRMZM2G381739 or GRMZM2G105682 or GRMZM2G414621 or GRMZM2G105682 or ocl5a or GRMZM2G105682 or GRMZM2G151444 or GRMZM2G105682 or GRMZM2G022679 or GRMZM2G105682 or GRMZM2G152057 or GRMZM2G105682 or GRMZM2G064473 or GRMZM2G105682 or GRMZM5G848138 or GRMZM2G105682 or GRMZM2G065073 or GRMZM2G105682 or GRMZM2G169704 or GRMZM5G868168 or GRMZM2G177142 or GRMZM5G868168 or GRMZM2G153666 or GRMZM5G868168 or GRMZM2G310758 or GRMZM5G868168 or GRMZM2G069016 or GRMZM5G868168 or GRMZM2G141461 or GRMZM5G868168 or GRMZM2G381739 or GRMZM5G868168 or GRMZM2G414621 or GRMZM5G868168 or ocl5a or GRMZM5G868168 or GRMZM2G151444 or GRMZM5G868168 or GRMZM2G022679 or GRMZM5G868168 or GRMZM2G152057 or GRMZM5G868168 or GRMZM2G064473 or GRMZM5G868168 or GRMZM5G848138 or GRMZM5G868168 or GRMZM2G065073 or GRMZM5G868168 or GRMZM2G169704 or GRMZM2G177142 or GRMZM2G153666 or GRMZM2G177142 or GRMZM2G310758 or GRMZM2G177142 or GRMZM2G069016 or GRMZM2G177142 or GRMZM2G141461 or GRMZM2G177142 or GRMZM2G381739 or GRMZM2G177142 or GRMZM2G414621 or GRMZM2G177142 or ocl5a or GRMZM2G177142 or GRMZM2G151444 or GRMZM2G177142 or GRMZM2G022679 or GRMZM2G177142 or GRMZM2G152057 or GRMZM2G177142 or GRMZM2G064473 or GRMZM2G177142 or GRMZM5G848138 or GRMZM2G177142 or GRMZM2G065073 or GRMZM2G177142 or GRMZM2G169704 or GRMZM2G153666 or GRMZM2G310758 or GRMZM2G153666 or GRMZM2G069016 or GRMZM2G153666 or GRMZM2G141461 or GRMZM2G153666 or GRMZM2G381739 or GRMZM2G153666 or GRMZM2G414621 or GRMZM2G153666 or ocl5a or GRMZM2G153666 or GRMZM2G151444 or GRMZM2G153666 or GRMZM2G022679 or GRMZM2G153666 or GRMZM2G152057 or GRMZM2G153666 or GRMZM2G064473 or GRMZM2G153666 or GRMZM5G848138 or GRMZM2G153666 or GRMZM2G065073 or GRMZM2G153666 or GRMZM2G169704 or GRMZM2G310758 or GRMZM2G069016 or GRMZM2G310758 or GRMZM2G141461 or GRMZM2G310758 or GRMZM2G381739 or GRMZM2G310758 or GRMZM2G414621 or GRMZM2G310758 or ocl5a or GRMZM2G310758 or GRMZM2G151444 or GRMZM2G310758 or GRMZM2G022679 or GRMZM2G310758 or GRMZM2G152057 or GRMZM2G310758 or GRMZM2G064473 or GRMZM2G310758 or GRMZM5G848138 or GRMZM2G310758 or GRMZM2G065073 or GRMZM2G310758 or GRMZM2G169704 or GRMZM2G069016 or GRMZM2G141461 or GRMZM2G069016 or GRMZM2G381739 or GRMZM2G069016 or GRMZM2G414621 or GRMZM2G069016 or ocl5a or GRMZM2G069016 or GRMZM2G151444 or GRMZM2G069016 or GRMZM2G022679 or GRMZM2G069016 or GRMZM2G152057 or GRMZM2G069016 or GRMZM2G064473 or GRMZM2G069016 or GRMZM5G848138 or GRMZM2G069016 or GRMZM2G065073 or GRMZM2G069016 or GRMZM2G169704 or GRMZM2G141461 or GRMZM2G381739 or GRMZM2G141461 or GRMZM2G414621 or GRMZM2G141461 or ocl5a or GRMZM2G141461 or GRMZM2G151444 or GRMZM2G141461 or GRMZM2G022679 or GRMZM2G141461 or GRMZM2G152057 or GRMZM2G141461 or GRMZM2G064473 or GRMZM2G141461 or GRMZM5G848138 or GRMZM2G141461 or GRMZM2G065073 or GRMZM2G141461 or GRMZM2G169704 or GRMZM2G381739 or GRMZM2G414621 or GRMZM2G381739 or ocl5a or GRMZM2G381739 or GRMZM2G151444 or GRMZM2G381739 or GRMZM2G022679 or GRMZM2G381739 or GRMZM2G152057 or GRMZM2G381739 or GRMZM2G064473 or GRMZM2G381739 or GRMZM5G848138 or GRMZM2G381739 or GRMZM2G065073 or GRMZM2G381739 or GRMZM2G169704 or GRMZM2G414621 or ocl5a or GRMZM2G414621 or GRMZM2G151444 or GRMZM2G414621 or GRMZM2G022679 or GRMZM2G414621 or GRMZM2G152057 or GRMZM2G414621 or GRMZM2G064473 or GRMZM2G414621 or GRMZM5G848138 or GRMZM2G414621 or GRMZM2G065073 or GRMZM2G414621 or GRMZM2G169704 or ocl5a or GRMZM2G151444 or ocl5a or GRMZM2G022679 or ocl5a or GRMZM2G152057 or ocl5a or GRMZM2G064473 or ocl5a or GRMZM5G848138 or ocl5a or GRMZM2G065073 or ocl5a or GRMZM2G169704 or GRMZM2G151444 or GRMZM2G022679 or GRMZM2G151444 or GRMZM2G152057 or GRMZM2G151444 or GRMZM2G064473 or GRMZM2G151444 or GRMZM5G848138 or GRMZM2G151444 or GRMZM2G065073 or GRMZM2G151444 or GRMZM2G169704 or GRMZM2G022679 or GRMZM2G152057 or GRMZM2G022679 or GRMZM2G064473 or GRMZM2G022679 or GRMZM5G848138 or GRMZM2G022679 or GRMZM2G065073 or GRMZM2G022679 or GRMZM2G169704 or GRMZM2G152057 or GRMZM2G064473 or GRMZM2G152057 or GRMZM5G848138 or GRMZM2G152057 or GRMZM2G065073 or GRMZM2G152057 or GRMZM2G169704 or GRMZM2G064473 or GRMZM5G848138 or GRMZM2G064473 or GRMZM2G065073 or GRMZM2G064473 or GRMZM2G169704 or GRMZM5G848138 or GRMZM2G065073 or GRMZM5G848138 or GRMZM2G169704 or GRMZM2G065073 or GRMZM2G169704

405. N-Acyl-L-amino-acid amidohydrolase (rev) (R01263[d]_REV)
   Amino-Acids-20 + Carboxylate -> N-Acyl-L-Amino Acid + H2O  (d)
   Genes: GRMZM2G135970

406. N-Acyl-L-amino-acid amidohydrolase (fwd) (R01263[d]_FWD)
   N-Acyl-L-Amino Acid + H2O -> Amino-Acids-20 + Carboxylate  (d)
   Genes: GRMZM2G135970

407. Phosphatidylcholine 2-acylhydrolase (rev) (R01313[d]_REV)
   1-Acyl-Sn-Glycero-3-Phosphocholine + Carboxylate -> H2O + Phosphatidylcholine  (d)
   Genes: GRMZM2G137174 or GRMZM2G068789 or GRMZM2G090230 or GRMZM2G583062 or GRMZM2G438301 or GRMZM2G061790 or mir2 or GRMZM5G806182 or GRMZM2G340065 or GRMZM2G020953 or GRMZM2G129291 or GRMZM2G163533 or GRMZM2G410978 or GRMZM5G826801 or GRMZM2G049609 or GRMZM2G048470 or GRMZM2G045294 or GRMZM2G033820 or GRMZM2G355572 or GRMZM2G360021 or GRMZM2G037015 or GRMZM2G496110 or GRMZM2G010435 or GRMZM2G062544 or GRMZM2G177755 or GRMZM2G105362 or GRMZM2G396674 or GRMZM2G072578 or GRMZM2G368610 or GRMZM2G029756 or AC233916.1_FGP002 or GRMZM5G812425 or AC234154.1_FGP008 or GRMZM2G451672 or GRMZM2G023335 or GRMZM2G359904 or GRMZM2G097704 or GRMZM2G117627 or GRMZM2G174860 or GRMZM2G318860 or GRMZM5G832114 or GRMZM2G353444 or GRMZM2G406951 or GRMZM2G007157 or GRMZM2G426556 or GRMZM2G058149

408. Phosphatidylcholine 2-acylhydrolase (fwd) (R01313[d]_FWD)
   H2O + Phosphatidylcholine -> 1-Acyl-Sn-Glycero-3-Phosphocholine + Carboxylate  (d)
   Genes: GRMZM2G137174 or GRMZM2G068789 or GRMZM2G090230 or GRMZM2G583062 or GRMZM2G438301 or GRMZM2G061790 or mir2 or GRMZM5G806182 or GRMZM2G340065 or GRMZM2G020953 or GRMZM2G129291 or GRMZM2G163533 or GRMZM2G410978 or GRMZM5G826801 or GRMZM2G049609 or GRMZM2G048470 or GRMZM2G045294 or GRMZM2G033820 or GRMZM2G355572 or GRMZM2G360021 or GRMZM2G037015 or GRMZM2G496110 or GRMZM2G010435 or GRMZM2G062544 or GRMZM2G177755 or GRMZM2G105362 or GRMZM2G396674 or GRMZM2G072578 or GRMZM2G368610 or GRMZM2G029756 or AC233916.1_FGP002 or GRMZM5G812425 or AC234154.1_FGP008 or GRMZM2G451672 or GRMZM2G023335 or GRMZM2G359904 or GRMZM2G097704 or GRMZM2G117627 or GRMZM2G174860 or GRMZM2G318860 or GRMZM5G832114 or GRMZM2G353444 or GRMZM2G406951 or GRMZM2G007157 or GRMZM2G426556 or GRMZM2G058149

409. 1,2-Diacyl-3-beta-D-galactosyl-sn-glycerol acylhydrolase (rev) (R03467[d]_REV)
   2 Carboxylate + 3-Beta-D-Galactosyl-Sn-Glycerol -> 1,2-Diacyl-3-Beta-D-Galactosyl-Sn-Glycerol + 2 H2O  (d)
   Genes: GRMZM2G137174

410. 1,2-Diacyl-3-beta-D-galactosyl-sn-glycerol acylhydrolase (fwd) (R03467[d]_FWD)
   1,2-Diacyl-3-Beta-D-Galactosyl-Sn-Glycerol + 2 H2O -> 2 Carboxylate + 3-Beta-D-Galactosyl-Sn-Glycerol  (d)
   Genes: GRMZM2G137174

411. L-Ornithine 2-oxo-acid aminotransferase (rev) (R01343[d]_REV)
   L-Glutamate 5-Semialdehyde + Amino-Acids-20 -> L-Ornithine + 2-Oxo Acid  (d)
   Genes: GRMZM2G080828

412. (5-L-glutamyl)-peptide Se-Methylselenocysteine 5-glutamyltransferase (R04935[d])
   Se-Methyl-L-Selenocysteine + (5-L-Glutamyl)-Peptide -> Gamma-Glutamyl-Se-Methylselenocysteine + Peptide  (d)
   Genes: GRMZM2G139600

413. (rev) (MR00124[d]_REV)
   Peptides + L-2-Amino-Acid -> Protein-Amino-Acids + H2O  (d)
   Genes: GRMZM2G106683 or GRMZM2G475360 or GRMZM2G106683 or GRMZM2G082131 or GRMZM2G106683 or GRMZM2G134749 or GRMZM2G106683 or GRMZM2G098370 or GRMZM2G106683 or GRMZM2G075136 or GRMZM2G106683 or GRMZM2G006069 or GRMZM2G106683 or GRMZM2G014526 or GRMZM2G106683 or GRMZM2G031945 or GRMZM2G106683 or GRMZM2G031909 or GRMZM2G106683 or GRMZM2G389196 or GRMZM2G106683 or GRMZM2G169449 or GRMZM2G475360 or GRMZM2G082131 or GRMZM2G475360 or GRMZM2G134749 or GRMZM2G475360 or GRMZM2G098370 or GRMZM2G475360 or GRMZM2G075136 or GRMZM2G475360 or GRMZM2G006069 or GRMZM2G475360 or GRMZM2G014526 or GRMZM2G475360 or GRMZM2G031945 or GRMZM2G475360 or GRMZM2G031909 or GRMZM2G475360 or GRMZM2G389196 or GRMZM2G475360 or GRMZM2G169449 or GRMZM2G082131 or GRMZM2G134749 or GRMZM2G082131 or GRMZM2G098370 or GRMZM2G082131 or GRMZM2G075136 or GRMZM2G082131 or GRMZM2G006069 or GRMZM2G082131 or GRMZM2G014526 or GRMZM2G082131 or GRMZM2G031945 or GRMZM2G082131 or GRMZM2G031909 or GRMZM2G082131 or GRMZM2G389196 or GRMZM2G082131 or GRMZM2G169449 or GRMZM2G134749 or GRMZM2G098370 or GRMZM2G134749 or GRMZM2G075136 or GRMZM2G134749 or GRMZM2G006069 or GRMZM2G134749 or GRMZM2G014526 or GRMZM2G134749 or GRMZM2G031945 or GRMZM2G134749 or GRMZM2G031909 or GRMZM2G134749 or GRMZM2G389196 or GRMZM2G134749 or GRMZM2G169449 or GRMZM2G098370 or GRMZM2G075136 or GRMZM2G098370 or GRMZM2G006069 or GRMZM2G098370 or GRMZM2G014526 or GRMZM2G098370 or GRMZM2G031945 or GRMZM2G098370 or GRMZM2G031909 or GRMZM2G098370 or GRMZM2G389196 or GRMZM2G098370 or GRMZM2G169449 or GRMZM2G075136 or GRMZM2G006069 or GRMZM2G075136 or GRMZM2G014526 or GRMZM2G075136 or GRMZM2G031945 or GRMZM2G075136 or GRMZM2G031909 or GRMZM2G075136 or GRMZM2G389196 or GRMZM2G075136 or GRMZM2G169449 or GRMZM2G006069 or GRMZM2G014526 or GRMZM2G006069 or GRMZM2G031945 or GRMZM2G006069 or GRMZM2G031909 or GRMZM2G006069 or GRMZM2G389196 or GRMZM2G006069 or GRMZM2G169449 or GRMZM2G014526 or GRMZM2G031945 or GRMZM2G014526 or GRMZM2G031909 or GRMZM2G014526 or GRMZM2G389196 or GRMZM2G014526 or GRMZM2G169449 or GRMZM2G031945 or GRMZM2G031909 or GRMZM2G031945 or GRMZM2G389196 or GRMZM2G031945 or GRMZM2G169449 or GRMZM2G031909 or GRMZM2G389196 or GRMZM2G031909 or GRMZM2G169449 or GRMZM2G389196 or GRMZM2G169449

414. (fwd) (MR00124[d]_FWD)
   Protein-Amino-Acids + H2O -> Peptides + L-2-Amino-Acid  (d)
   Genes: GRMZM2G106683 or GRMZM2G475360 or GRMZM2G106683 or GRMZM2G082131 or GRMZM2G106683 or GRMZM2G134749 or GRMZM2G106683 or GRMZM2G098370 or GRMZM2G106683 or GRMZM2G075136 or GRMZM2G106683 or GRMZM2G006069 or GRMZM2G106683 or GRMZM2G014526 or GRMZM2G106683 or GRMZM2G031945 or GRMZM2G106683 or GRMZM2G031909 or GRMZM2G106683 or GRMZM2G389196 or GRMZM2G106683 or GRMZM2G169449 or GRMZM2G475360 or GRMZM2G082131 or GRMZM2G475360 or GRMZM2G134749 or GRMZM2G475360 or GRMZM2G098370 or GRMZM2G475360 or GRMZM2G075136 or GRMZM2G475360 or GRMZM2G006069 or GRMZM2G475360 or GRMZM2G014526 or GRMZM2G475360 or GRMZM2G031945 or GRMZM2G475360 or GRMZM2G031909 or GRMZM2G475360 or GRMZM2G389196 or GRMZM2G475360 or GRMZM2G169449 or GRMZM2G082131 or GRMZM2G134749 or GRMZM2G082131 or GRMZM2G098370 or GRMZM2G082131 or GRMZM2G075136 or GRMZM2G082131 or GRMZM2G006069 or GRMZM2G082131 or GRMZM2G014526 or GRMZM2G082131 or GRMZM2G031945 or GRMZM2G082131 or GRMZM2G031909 or GRMZM2G082131 or GRMZM2G389196 or GRMZM2G082131 or GRMZM2G169449 or GRMZM2G134749 or GRMZM2G098370 or GRMZM2G134749 or GRMZM2G075136 or GRMZM2G134749 or GRMZM2G006069 or GRMZM2G134749 or GRMZM2G014526 or GRMZM2G134749 or GRMZM2G031945 or GRMZM2G134749 or GRMZM2G031909 or GRMZM2G134749 or GRMZM2G389196 or GRMZM2G134749 or GRMZM2G169449 or GRMZM2G098370 or GRMZM2G075136 or GRMZM2G098370 or GRMZM2G006069 or GRMZM2G098370 or GRMZM2G014526 or GRMZM2G098370 or GRMZM2G031945 or GRMZM2G098370 or GRMZM2G031909 or GRMZM2G098370 or GRMZM2G389196 or GRMZM2G098370 or GRMZM2G169449 or GRMZM2G075136 or GRMZM2G006069 or GRMZM2G075136 or GRMZM2G014526 or GRMZM2G075136 or GRMZM2G031945 or GRMZM2G075136 or GRMZM2G031909 or GRMZM2G075136 or GRMZM2G389196 or GRMZM2G075136 or GRMZM2G169449 or GRMZM2G006069 or GRMZM2G014526 or GRMZM2G006069 or GRMZM2G031945 or GRMZM2G006069 or GRMZM2G031909 or GRMZM2G006069 or GRMZM2G389196 or GRMZM2G006069 or GRMZM2G169449 or GRMZM2G014526 or GRMZM2G031945 or GRMZM2G014526 or GRMZM2G031909 or GRMZM2G014526 or GRMZM2G389196 or GRMZM2G014526 or GRMZM2G169449 or GRMZM2G031945 or GRMZM2G031909 or GRMZM2G031945 or GRMZM2G389196 or GRMZM2G031945 or GRMZM2G169449 or GRMZM2G031909 or GRMZM2G389196 or GRMZM2G031909 or GRMZM2G169449 or GRMZM2G389196 or GRMZM2G169449

415. (rev) (MR00215[d]_REV)
   5-Oxoproline + Peptides -> 5-Oxoprolyl-Peptide + H2O  (d)
   Genes: GRMZM2G105523 or GRMZM2G104443 or GRMZM2G105523 or GRMZM2G084252 or GRMZM2G105523 or GRMZM2G040515 or GRMZM2G104443 or GRMZM2G084252 or GRMZM2G104443 or GRMZM2G040515 or GRMZM2G084252 or GRMZM2G040515

416. (fwd) (MR00215[d]_FWD)
   5-Oxoprolyl-Peptide + H2O -> 5-Oxoproline + Peptides  (d)
   Genes: GRMZM2G105523 or GRMZM2G104443 or GRMZM2G105523 or GRMZM2G084252 or GRMZM2G105523 or GRMZM2G040515 or GRMZM2G104443 or GRMZM2G084252 or GRMZM2G104443 or GRMZM2G040515 or GRMZM2G084252 or GRMZM2G040515

417. MR00018[d]
   3-demethylubiquinol-9 + S-Adenosyl-L-Methionine -> ubiquinol-9 + H+ + Adenosyl-Homo-Cys  (d)
   Genes: GRMZM2G028552 or GRMZM2G076169 or GRMZM2G028552 or GRMZM2G052418 or GRMZM2G076169 or GRMZM2G052418

418. (rev) (MR00015[d]_REV)
   Adenosyl-Homo-Cys + Protein-C-Terminal-S-Farnesyl-L-Cysteine -> S-Adenosyl-L-Methionine + Protein-C-Terminal-S-Etc-Cysteine  (d)
   Genes: GRMZM2G004320